pyruvate fermentation to butanol I in an organism or community that the file does not name
Subsystem of bsubtilis (hollowjellyfish0405/GEM-Analysis-gapseq-AlphaGEM-Zebrafish), a genome-scale metabolic model of an organism or community that the file does not name. It holds 33 reactions and 15 genes.

1. Ethanol:NADP+ oxidoreductase, EC 1.1.1.2
   NADP + Ethanol <=> H+ + NADPH + Acetaldehyde  (cytosol)
   Genes: sp_C0SPA5_C0SPA5

2. Glycerol:NADP+ oxidoreductase, EC 1.1.1.2
   NADP + Glycerol <=> H+ + NADPH + D-Glyceraldehyde  (cytosol)
   Genes: sp_C0SPA5_C0SPA5 or sp_O32210_O32210 or sp_O34678_O34678

3. butanal:NAD+ oxidoreductase (CoA-acylating), EC 1.2.1.10
   NAD + CoA + Butanal <=> H+ + NADH + Butyryl-CoA  (cytosol)

4. butanoyl-CoA:acetyl-CoA C-butanoyltransferase, EC 2.3.1.9, 2.3.1.16
   Acetyl-CoA + Butyryl-CoA <=> CoA + 3-Oxohexanoyl-CoA  (cytosol)
   Genes: (sp_O32177_O32177 and sp_P45855_P45855) or sp_O07618_O07618

5. (S)-Hydroxyhexanoyl-CoA:NAD+ oxidoreductase, EC 1.1.1.35
   NAD + (S)-Hydroxyhexanoyl-CoA <=> H+ + NADH + 3-Oxohexanoyl-CoA  (cytosol)
   Genes: sp_O32178_O32178

6. (S)-3-Hydroxybutanoyl-CoA:NAD+ oxidoreductase, EC 1.1.1.35
   NAD + (S)-3-Hydroxybutyryl-CoA <=> H+ + NADH + Acetoacetyl-CoA  (cytosol)
   Genes: sp_O32178_O32178

7. Acetyl-CoA:acetyl-CoA C-acetyltransferase, EC 2.3.1.16, 2.3.1.9
   2 Acetyl-CoA <=> CoA + Acetoacetyl-CoA  (cytosol)
   Genes: sp_O32177_O32177 or sp_P45855_P45855

8. indole-3-ethanol:NADP+ oxidoreductase, EC 1.1.1.2
   NADP + Tryptophol <=> H+ + NADPH + Indoleacetaldehyde  (cytosol)
   Genes: sp_C0SPA5_C0SPA5

9. (S)-3-Hydroxybutanoyl-CoA hydro-lyase, EC 4.2.1.55
   (S)-3-Hydroxybutyryl-CoA <=> H2O + Crotonyl-CoA  (cytosol)
   Genes: sp_O07533_O07533 or sp_O34893_O34893

10. (3R)-3-Hydroxybutanoyl-CoA hydro-lyase, EC 4.2.1.55
   (R)-3-Hydroxybutanoyl-CoA <=> H2O + Crotonyl-CoA  (cytosol)
   Genes: sp_O07533_O07533 or sp_O34893_O34893

11. rxn03874, EC 4.2.1.55
   H2O + H+ + Crotonyl-CoA <=> 3-Hydroxybutanoyl-CoA  (cytosol)
   Genes: sp_O07533_O07533 or sp_O34893_O34893

12. Butyryl-CoA dehydrogenase (Etf complex), EC 1.3.1.109
   2 NADH + Crotonyl-CoA + 2 Oxidizedferredoxin => 2 NAD + Butyryl-CoA + 2 Reducedferredoxin  (cytosol)
   Genes: (sp_O32176_O32176 or sp_O34421_O34421 or sp_P45857_P45857 or sp_P45867_P45867) and sp_P94551_P94551

13. pyruvate ferredoxin oxidoreductase, EC 1.2.7.1, 1.2.7.2
   H+ + CO2 + Acetyl-CoA + 2 Reducedferredoxin <=> Pyruvate + CoA + 2 Oxidizedferredoxin  (cytosol)

14. PDH2, EC 1.2.7.1, 1.2.7.2
   2 H+ + Pyruvate + CoA + FMN => CO2 + Acetyl-CoA + FMNH2  (cytosol)

15. 2-oxobutanoate:ferredoxin 2-oxidoreductase (CoA-propionylating), EC 1.2.7.1, 1.2.7.2
   CoA + 2-Oxobutyrate + 2 Oxidizedferredoxin => H+ + CO2 + Propionyl-CoA + 2 Reducedferredoxin  (cytosol)

16. (S)-3-Hydroxyhexadecanoyl-CoA:NAD+ oxidoreductase, EC 1.1.1.35
   NAD + (S)-3-Hydroxyhexadecanoyl-CoA <=> H+ + NADH + 3-Oxopalmitoyl-CoA  (cytosol)
   Genes: sp_O32178_O32178

17. (S)-3-Hydroxydodecanoyl-CoA:NAD+ oxidoreductase, EC 1.1.1.35
   NAD + (S)-3-Hydroxydodecanoyl-CoA <=> H+ + NADH + 3-Oxododecanoyl-CoA  (cytosol)
   Genes: sp_O32178_O32178

18. (S)-Hydroxydecanoyl-CoA:NAD+ oxidoreductase, EC 1.1.1.35
   NAD + (S)-Hydroxydecanoyl-CoA <=> H+ + NADH + 3-Oxodecanoyl-CoA  (cytosol)
   Genes: sp_O32178_O32178

19. (S)-Hydroxyoctanoyl-CoA:NAD+ oxidoreductase, EC 1.1.1.35
   NAD + (S)-Hydroxyoctanoyl-CoA <=> H+ + NADH + 3-Oxooctanoyl-CoA  (cytosol)
   Genes: sp_O32178_O32178

20. 3alpha,7alpha,24-trihydroxy-5beta-cholestanoyl-CoA:NAD+ oxidoreductase, EC 1.1.1.35
   NAD + 3alpha,7alpha,24-Trihydroxy-5beta-cholestanoyl-CoA <=> H+ + NADH + 3alpha,7alpha-Dihydroxy-5beta-24-oxocholestanoyl-CoA  (cytosol)
   Genes: sp_O32178_O32178

21. 3alpha,7alpha,12alpha,24-tetrahydroxy-5beta-cholestanoyl-CoA:NAD+ oxidoreductase, EC 1.1.1.35
   NAD + 3alpha,7alpha,12alpha,24-Tetrahydroxy-5beta-cholestanoyl-CoA <=> H+ + NADH + 3alpha,7alpha,12alpha-Trihydroxy-5beta-24-oxocholestanoyl-CoA  (cytosol)
   Genes: sp_O32178_O32178

22. 3alpha,7alpha,12alpha,24-tetrahydroxy-5beta-cholestanoyl-CoA:NAD+ oxidoreductase, EC 1.1.1.35
   NAD + (24R,25R)-3alpha,7alpha,12alpha,24-Tetrahydroxy-5beta-cholestan-26- oyl-CoA <=> H+ + NADH + 3alpha,7alpha,12alpha-Trihydroxy-5beta-24-oxocholestanoyl-CoA  (cytosol)
   Genes: sp_O32178_O32178

23. 6-Hydroxyhexanoate:NADP+ oxidoreductase, EC 1.1.1.2
   NADP + 6-Hydroxyhexanoate <=> H+ + NADPH + 6-Oxohexanoate  (cytosol)
   Genes: sp_C0SPA5_C0SPA5

24. (3S)-3-Hydroxyacyl-CoA:NAD+ oxidoreductase, EC 1.1.1.35
   NAD + (Hydroxymethylphenyl)succinyl-CoA <=> H+ + NADH + Benzoylsuccinyl-CoA  (cytosol)
   Genes: sp_O32178_O32178

25. (S)-3-hydroxyacyl-CoA:NAD+ oxidoreductase, EC 1.1.1.35
   H+ + NADH + 3-Oxoadipyl-CoA => NAD + (3S)-3-Hydroxyadipyl-CoA  (cytosol)
   Genes: sp_O32178_O32178 or sp_P45856_P45856

26. (3S)-3-Hydroxyacyl-CoA:NAD+ oxidoreductase, EC 1.1.1.35
   NAD + (S)-3-Hydroxyacyl-CoA <=> H+ + NADH + 3-Oxoacyl-CoA  (cytosol)
   Genes: sp_O32178_O32178

27. (S)-3-Hydroxytetradecanoyl-CoA:NAD+ oxidoreductase, EC 1.1.1.35
   H+ + NADH + 3-Oxotetradecanoyl-CoA => NAD + (S)-3-Hydroxytetradecanoyl-CoA  (cytosol)
   Genes: sp_O32178_O32178

28. rxn07680, EC 1.1.1.35
   NAD + 3-Hydroxy-OPC8-CoA <=> H+ + NADH + 3-Oxo-OPC8-CoA  (cytosol)
   Genes: sp_O32178_O32178

29. rxn07684, EC 1.1.1.35
   NAD + 3-Hydroxy-OPC6-CoA <=> H+ + NADH + 3-Oxo-OPC6-CoA  (cytosol)
   Genes: sp_O32178_O32178

30. rxn07688, EC 1.1.1.35
   NAD + 3-Hydroxy-OPC4-CoA <=> H+ + NADH + 3-Oxo-OPC4-CoA  (cytosol)
   Genes: sp_O32178_O32178

31. 3-hydroxy-5-methylhex-4-enoyl-CoA:NAD+ oxidoreductase, EC 1.1.1.35
   NAD + 3-Hydroxy-5-methylhex-4-enoyl-CoA <=> H+ + NADH + 5-Methyl-3-oxo-4-hexenoyl-CoA  (cytosol)
   Genes: sp_O32178_O32178

32. 3-hydroxyacyl-CoA dehydrogenase (3-oxooctadecanoyl-CoA), EC 1.1.1.35
   NAD + (S)-3-Hydroxyoctadecanoyl-CoA => H+ + NADH + 3-Oxostearoyl-CoA  (cytosol)
   Genes: sp_O32178_O32178

33. 3-Hydroxy-2-methylpropanoate:NAD+ oxidoreductase, EC 1.1.1.35
   NAD + (2R)-3-hydroxy-2-methylpropanoate <=> H+ + NADH + (2S)-2-methyl-3-oxopropanoate  (cytosol)
   Genes: sp_O32178_O32178

Genes: sp_O32177_O32177, sp_P45855_P45855, sp_C0SPA5_C0SPA5, sp_O32210_O32210, sp_O34678_O34678, sp_O07618_O07618, sp_O32178_O32178, sp_O07533_O07533, sp_O34893_O34893, sp_P45856_P45856, sp_O32176_O32176, sp_O34421_O34421, sp_P45857_P45857, sp_P45867_P45867, sp_P94551_P94551